Andres (Talon-Jost/SynCom): succinate fermentation to butanoate
Organism: an organism or community that the file does not name
7 reactions and 10 genes.

reaction | equation | compartment | EC | gene rule | PMID
Butyryl-CoA dehydrogenase (Etf complex) | 2 NADH + Crotonyl-CoA + 2 Oxidizedferredoxin -> 2 NAD + Butyryl-CoA + 2 Reducedferredoxin | cytosol | 1.3.1.109 | gnl_DSMZ_unitig_0_quiver_consensus_137415_138575 or gnl_DSMZ_unitig_0_quiver_consensus_2086457_2087578 or gnl_DSMZ_unitig_0_quiver_consensus_2865236_2866366 or gnl_DSMZ_unitig_0_quiver_consensus_3615230_3616357 or gnl_DSMZ_unitig_0_quiver_consensus_3619366_3618242 or gnl_DSMZ_unitig_0_quiver_consensus_4565487_4566638 or gnl_DSMZ_unitig_0_quiver_consensus_4840136_4841269 or gnl_DSMZ_unitig_0_quiver_consensus_5853284_5852160 | -
Butanoyl-CoA:acetate CoA-transferase | Acetate + Butyryl-CoA <-> Acetyl-CoA + Butyrate | cytosol | 2.8.3.1, 2.8.3.8 | gnl_DSMZ_unitig_0_quiver_consensus_2323142_2322462 | -
Acetoacetyl-CoA:acetate CoA-transferase | Acetate + Acetoacetyl-CoA <-> Acetyl-CoA + Acetoacetate | cytosol | 2.8.3.1, 2.8.3.8 | gnl_DSMZ_unitig_0_quiver_consensus_2323142_2322462 | -
3-hydroxy-5-oxohexanoyl-CoA:acetate CoA-transferase | H+ + Acetyl-CoA + 3-Hydroxy-5-oxohexanoate <-> Acetate + 3-Hydroxy-5-oxohexanoyl-CoA | cytosol | 2.8.3.1, 2.8.3.8 | gnl_DSMZ_unitig_0_quiver_consensus_2323142_2322462 | -
Acyl-CoA:acetate CoA-transferase | Acetate + Acyl-CoA -> H+ + Acetyl-CoA + Alkanate | cytosol | 2.8.3.1, 2.8.3.8 | gnl_DSMZ_unitig_0_quiver_consensus_2323142_2322462 | -
Acetyl-CoA:hexanoate-CoA transferase | Acetyl-CoA + Hexanoate <-> Acetate + Hexanoyl-CoA | cytosol | 2.8.3.1, 2.8.3.8 | gnl_DSMZ_unitig_0_quiver_consensus_2323142_2322462 | -
RXN-8807 | Acetyl-CoA + Succinate <-> Acetate + Succinyl-CoA | cytosol | 2.8.3.18 | gnl_DSMZ_unitig_0_quiver_consensus_132813_131338 | -

Genes: gnl_DSMZ_unitig_0_quiver_consensus_2323142_2322462, gnl_DSMZ_unitig_0_quiver_consensus_132813_131338, gnl_DSMZ_unitig_0_quiver_consensus_137415_138575, gnl_DSMZ_unitig_0_quiver_consensus_2086457_2087578, gnl_DSMZ_unitig_0_quiver_consensus_2865236_2866366, gnl_DSMZ_unitig_0_quiver_consensus_3615230_3616357, gnl_DSMZ_unitig_0_quiver_consensus_3619366_3618242, gnl_DSMZ_unitig_0_quiver_consensus_4565487_4566638, gnl_DSMZ_unitig_0_quiver_consensus_4840136_4841269, gnl_DSMZ_unitig_0_quiver_consensus_5853284_5852160